Alanine and aspartate metabolism in Streptococcus agalactiae CCUG 44140
Subsystem of AGORA2 Streptococcus agalactiae CCUG 44140, a genome-scale metabolic model of Streptococcus agalactiae CCUG 44140, version 2.01. It holds 8 reactions and 8 genes.

1. Alanine Racemase, EC 5.1.1.1
   L-alanine <=> D-alanine  (cytosol)
   Genes: 1105265.3.850.peg
   Rhea 20252; KEGG R00401; MetaNetX MNXR95693

2. D-alanine--D-alanine ligase (EC 6.3.2.4)
   2 D-alanine + ATP => ADP + D-Alanyl-D-alanine + H+ + phosphate  (cytosol)
   MetaNetX MNXR614

3. N-Acetyl-L-Aspartate Amidohydrolase, EC 3.5.1.15
   N-acetyl-L-aspartate(2-) + H2O => Acetate + L-aspartate  (cytosol)
   Genes: SAG0073_RS116485
   MetaNetX MNXR101806

4. argininosuccinate synthase, reversible, EC 6.3.4.5
   L-aspartate + ATP + L-citrulline <=> AMP + N(omega)-(L-Arginino)succinate + H+ + Diphosphate  (cytosol)
   Genes: 1105265.3.1027_23.peg
   MetaNetX MNXR783

5. Argininosuccinate Lyase, EC 4.3.2.1
   N(omega)-(L-Arginino)succinate <=> L-arginine + Fumarate  (cytosol)
   Genes: 1105265.3.1026_26.peg or 1105265.3.1153_25.peg
   Rhea 24023; KEGG R01086; MetaNetX MNXR95948

6. asparagine synthetase, EC 6.3.1.1
   L-aspartate + ATP + Ammonium => AMP + L-asparagine + H+ + Diphosphate  (cytosol)
   Genes: 1105265.3.377.peg
   MetaNetX MNXR81756

7. L-Asparagine Amidohydrolase / Cyanoamino Acid Metabolism / Nitrogen Metabolism Ec:3.5.1.1 Ec:3.5.1.38
   L-asparagine + H2O => L-aspartate + Ammonium  (cytosol)
   Genes: 1105265.3.845_15.peg
   MetaNetX MNXR81754

8. Aspartate Transaminase, EC 2.6.1.1
   2-Oxoglutarate + L-aspartate <=> L-glutamate + Oxaloacetate  (cytosol)
   Genes: 1105265.3.450.peg
   Rhea 21827; KEGG R00355; MetaNetX MNXR96079

Genes: 1105265.3.850.peg, 1105265.3.1026_26.peg, 1105265.3.1153_25.peg, 1105265.3.1027_23.peg, 1105265.3.377.peg, 1105265.3.450.peg, SAG0073_RS116485, 1105265.3.845_15.peg